One subsystem of SRR9205770.asm1 (Gibbons-Lab/2021_microbiome_course_data), a genome-scale metabolic model of an organism or community that the file does not name: 3 reactions and 3 genes.
The model file names no subsystems; reactions are grouped by the subsystem or pathway that their identifiers have in BiGG, VMH, KEGG or MetaCyc, so a group may be only a fragment of its pathway.

- Geranylgeranyl diphosphate + Isopentenyl diphosphate => All trans Pentaprenyl diphosphate + Diphosphate in the cytosol. Geranylgeranyltranstransferase (EC 2.5.1.81), encoded by k141_101_24 or k141_67_209.
- Isopentenyl diphosphate + All trans Pentaprenyl diphosphate => All trans Hexaprenyl diphosphate + Diphosphate in the cytosol. Trans pentaprenyltranstransferase (EC 2.5.1.-), encoded by k141_67_209.
- 2-C-methyl-D-erythritol 2,4-cyclodiphosphate + Nicotinamide adenine dinucleotide phosphate - reduced => 1-hydroxy-2-methyl-2-(E)-butenyl 4-diphosphate + H2O + Nicotinamide adenine dinucleotide phosphate in the cytosol. 2C-methyl-D-erythritol 2,4 cyclodiphosphate dehydratase, encoded by k141_98_1.

Genes: k141_101_24, k141_67_209, k141_98_1

Subsystem: Terpenoid backbone biosynthesis